KBase model GCF_000092405.1: Inorganic Ion Transport and Metabolism
Organism: Syntrophothermus lipocalidus DSM 12680
7 reactions and 9 genes.
The model file names no subsystems; reactions are grouped by the subsystem or pathway that their identifiers have in BiGG, VMH, KEGG or MetaCyc, so a group may be only a fragment of its pathway.

1. Cadmium-translocating P-type ATPase (rxn05516_c0), EC 3.6.3.3, 3.6.3.46, 3.A.3.-.-
   H2O [cytosol] + ATP [cytosol] + Cd2+ [cytosol] → ADP [cytosol] + Phosphate [cytosol] + H+ [cytosol] + Cd2+ [extracellular space]
   Genes: SLIP_RS03945 and SLIP_RS08255

2. iron (II) transport via ABC system (rxn05555_c0)
   H2O [cytosol] + ATP [cytosol] + Fe2+ [extracellular space] → ADP [cytosol] + Phosphate [cytosol] + H+ [cytosol] + Fe2+ [cytosol]
   Genes: SLIP_RS07735

3. phosphate-transporting ATPase (rxn05145_c0), EC 3.6.3.27, 3.A.1.7.-, 7.3.2.1
   H2O [cytosol] + ATP [cytosol] + Phosphate [extracellular space] ⇌ ADP [cytosol] + 2 Phosphate [cytosol] + H+ [cytosol]
   Genes: SLIP_RS01765 and SLIP_RS01790 and SLIP_RS01785 and SLIP_RS01795

4. zinc transport via ABC system (rxn05150_c0), EC 3.A.1.15.-, 7.2.2.s
   H2O [cytosol] + ATP [cytosol] + Zn2+ [extracellular space] → ADP [cytosol] + Phosphate [cytosol] + Zn2+ [cytosol] + H+ [cytosol]
   Genes: SLIP_RS08690 and SLIP_RS08700

5. ATP phosphohydrolase (ferric-ion-transporting) (rxn05195_c0), EC 3.6.3.30, 7.2.2.e
   H2O [cytosol] + ATP [cytosol] + fe3 [extracellular space] → ADP [cytosol] + Phosphate [cytosol] + H+ [cytosol] + fe3 [cytosol]

6. Mercury (Hg+2) ABC transporter (rxn10343_c0)
   H2O [cytosol] + ATP [cytosol] + Hg2+ [cytosol] → ADP [cytosol] + Phosphate [cytosol] + H+ [cytosol] + Hg2+ [extracellular space]
   Genes: SLIP_RS08255 and SLIP_RS03945

7. Hydrogen sulfide oxidation (rxn08688_c0)
   Sulfate + H+ → 2 O2 + H2S  (cytosol)

Genes: SLIP_RS03945, SLIP_RS08255, SLIP_RS07735, SLIP_RS01765, SLIP_RS01790, SLIP_RS01785, SLIP_RS01795, SLIP_RS08690, SLIP_RS08700